Metabolic pathways - Marinomonas pontica (part 7 of 8)
KEGG pathway mpon01100
Organism: Marinomonas pontica (Prokaryotes > Bacteria > other Gammaproteobacteria > Marinomonas)
Genes are placed on KEGG's reference pathway by orthology. The organism may not use every step.
Only part of this genome's gene assignments is listed here.

## Further reactions
  1-(5'-Phosphoribosyl)-5-amino-4-imidazolecarboxamide <=> 5-Amino-4-imidazolecarboxyamide. 1-(5'-Phosphoribosyl)-5-amino-4-imidazolecarboxamide + Diphosphate <=> 5-Amino-4-imidazolecarboxyamide + 5-Phospho-alpha-D-ribose 1-diphosphate (R04378, EC 2.4.2.7). Catalysed by adenine phosphoribosyltransferase: apt.
  IMP <=> Inosine. ATP + Inosine <=> ADP + IMP (R01131, EC 2.7.1.73). Catalysed by inosine kinase: gsk.
  Hypoxanthine <=> Adenine. Adenine + H2O <=> Hypoxanthine + Ammonia (R01244, EC 3.5.4.2). Catalysed by adenine deaminase: MACH16_13050.
  IMP <=> Hypoxanthine. IMP + Diphosphate <=> Hypoxanthine + 5-Phospho-alpha-D-ribose 1-diphosphate (R01132, EC 2.4.2.8). Catalysed by hypoxanthine phosphoribosyltransferase: MACH16_12080.
  Dimethylallyl diphosphate <=> tRNA containing 6-isopentenyladenosine. Dimethylallyl diphosphate + tRNA adenine <=> Diphosphate + tRNA containing 6-isopentenyladenosine (R01122, EC 2.5.1.75). Catalysed by tRNA dimethylallyltransferase: miaA (MACH16_18590).
  3-Methyl-2-oxobutanoic acid <=> L-Valine. L-Valine + Pyruvate <=> 3-Methyl-2-oxobutanoic acid + L-Alanine (R01215, EC 2.6.1.66). Catalysed by alanine-synthesizing transaminase: MACH16_16580.
  alpha-D-Glucose <=> D-Fructose (R00878, EC 5.3.1.5). Catalysed by xylose isomerase: xylA (MACH16_18020).
  D-Fructose <=> D-Fructose 6-phosphate. ATP + D-Fructose <=> ADP + D-Fructose 6-phosphate (R00760, EC 2.7.1.4). Catalysed by fructokinase: scrK (MACH16_30980).
  D-Fructose 1-phosphate <=> Glycerone phosphate. D-Fructose 1-phosphate <=> Glycerone phosphate + D-Glyceraldehyde (R02568, EC 4.1.2.13). Catalysed by fructose-bisphosphate aldolase, class II: fba.
  alpha-D-Glucose <=> beta-D-Glucose (R01602, EC 5.1.3.3). Catalysed by aldose 1-epimerase: MACH16_18080.
  beta-D-Glucose <=> beta-D-Glucose 6-phosphate. ATP + beta-D-Glucose <=> ADP + beta-D-Glucose 6-phosphate (R01600, EC 2.7.1.2). Catalysed by glucokinase: glk.
  CTP <=> CMP. CTP + H2O <=> CMP + Diphosphate (R00515, EC 3.6.1.9, 3.6.1.-). Catalysed by nucleoside triphosphate diphosphatase: MACH16_08490; nucleoside triphosphate pyrophosphatase: maf-2 (MACH16_13220).
  CMP <=> Cytosine. CMP + H2O <=> Cytosine + D-Ribose 5-phosphate (R00510, EC 3.2.2.10). Catalysed by pyrimidine/purine-5'-nucleotide nucleosidase: MACH16_26660.
  CMP <=> Cytidine. CMP + H2O <=> Cytidine + Orthophosphate (R00511, EC 3.1.3.5, 3.1.3.-). Catalysed by 5'/3'-nucleotidase: surE; pyrimidine 5'-nucleotidase: yjjG (MACH16_16370); 5'-nucleotidase / UDP-sugar diphosphatase: nutA.
  Cytidine <=> Uridine. Cytidine + H2O <=> Uridine + Ammonia (R01878, EC 3.5.4.5). Catalysed by cytidine deaminase: MACH16_03870.
  Uracil <=> Cytosine. Cytosine + H2O <=> Uracil + Ammonia (R00974, EC 3.5.4.1). Catalysed by cytosine/creatinine deaminase: codA (MACH16_11280).
  Cytidine <=> Cytosine. Cytidine + Orthophosphate <=> Cytosine + alpha-D-Ribose 1-phosphate (R02296, EC 2.4.2.2). Catalysed by purine/pyrimidine-nucleoside phosphorylase: MACH16_11870.
  CMP <=> Cytidine. ATP + Cytidine <=> ADP + CMP (R00513, EC 2.7.1.48). Catalysed by uridine kinase: udk (MACH16_05100).
  CMP <=> Cytidine. UTP + Cytidine <=> UDP + CMP (R00516). Catalysed by uridine kinase: udk.
  CMP <=> Cytidine. GTP + Cytidine <=> GDP + CMP (R00517, EC 2.7.1.48). Catalysed by uridine kinase: udk.
  CMP <=> Cytidine. dATP + Cytidine <=> dADP + CMP (R01548). Catalysed by uridine kinase: udk.
  CMP <=> Cytidine. dGTP + Cytidine <=> dGDP + CMP (R02091). Catalysed by uridine kinase: udk.
  CMP <=> Cytidine. dCTP + Cytidine <=> dCDP + CMP (R02371). Catalysed by uridine kinase: udk.
  CMP <=> Cytidine. dUTP + Cytidine <=> dUDP + CMP (R02372). Catalysed by uridine kinase: udk.
  CDP <=> CMP. ATP + CMP <=> ADP + CDP (R00512, EC 2.7.4.25). Catalysed by CMP/dCMP kinase: cmk (MACH16_20300).
  dCTP <=> dUTP. dCTP + H2O <=> dUTP + Ammonia (R02325, EC 3.5.4.13). Catalysed by dCTP deaminase: dcd (MACH16_10970).
  dUDP <=> dUMP. ATP + dUMP <=> ADP + dUDP (R02098, EC 2.7.4.9). Catalysed by dTMP kinase: tmk.
  Glutaconyl-1-CoA <=> Crotonoyl-CoA. Glutaconyl-1-CoA <=> Crotonoyl-CoA + CO2 (R03028, EC 1.3.8.6, 7.2.4.5). Catalysed by carboxybiotin decarboxylase: MACH16_25940.
  L-Serine <=> D-Serine (R00589, EC 5.1.1.10). Catalysed by amino-acid racemase: MACH16_06340.
  L-Serine <=> Dehydroalanine. L-Serine <=> Dehydroalanine + H2O (R00590, EC 4.3.1.17). Catalysed by L-serine dehydratase: sdaA.
  L-Serine <=> 5,10-Methylenetetrahydromethanopterin. L-Serine + 5,6,7,8-Tetrahydromethanopterin <=> 5,10-Methylenetetrahydromethanopterin + Glycine + H2O (R09099, EC 2.1.2.1). Catalysed by glycine hydroxymethyltransferase: glyA2.
  Uroporphyrinogen I <=> Coproporphyrinogen I. Uroporphyrinogen I <=> Coproporphyrinogen I + 4 CO2 (R04972, EC 4.1.1.37). Catalysed by uroporphyrinogen decarboxylase: hemE.
  Protoporphyrin <=> Magnesium protoporphyrin. ATP + Protoporphyrin + Magnesium cation + H2O <=> ADP + Orthophosphate + Magnesium protoporphyrin + 2 H+ (R03877, EC 6.6.1.1). Catalysed by magnesium chelatase subunit D: MACH16_23590.
  Heme <=> Heme O. Heme + H2O + trans,trans-Farnesyl diphosphate <=> Heme O + Diphosphate (R07411, EC 2.5.1.141). Catalysed by heme o synthase: cyoE2 (MACH16_01220).
  Hydroxyproline <=> L-1-Pyrroline-3-hydroxy-5-carboxylate. Hydroxyproline + NAD+ <=> L-1-Pyrroline-3-hydroxy-5-carboxylate + NADH + H+ (R03291, EC 1.5.1.2). Catalysed by pyrroline-5-carboxylate reductase: proC.
  Hydroxyproline <=> L-1-Pyrroline-3-hydroxy-5-carboxylate. Hydroxyproline + NADP+ <=> L-1-Pyrroline-3-hydroxy-5-carboxylate + NADPH + H+ (R03293, EC 1.5.1.2). Catalysed by pyrroline-5-carboxylate reductase: proC.
  alpha-D-Ribose 1-phosphate <=> D-Ribose 5-phosphate (R01057, EC 5.4.2.2). Catalysed by phosphoglucomutase: pgm.
  UMP <=> UTP. UTP + H2O <=> UMP + Diphosphate (R00662, EC 3.6.1.9, 3.6.1.-). Catalysed by nucleoside triphosphate diphosphatase: MACH16_08490; nucleoside triphosphate pyrophosphatase: maf-2.
  UMP <=> Uridine. UMP + H2O <=> Uridine + Orthophosphate (R00963, EC 3.1.3.5, 3.1.3.-). Catalysed by 5'/3'-nucleotidase: surE; pyrimidine 5'-nucleotidase: yjjG; 5'-nucleotidase / UDP-sugar diphosphatase: nutA.
  UMP <=> Uracil. UMP + Diphosphate <=> Uracil + 5-Phospho-alpha-D-ribose 1-diphosphate (R00966, EC 2.4.2.9). Catalysed by uracil phosphoribosyltransferase: upp (MACH16_24410); pyrimidine operon attenuation protein / uracil phosphoribosyltransferase: pyrR (MACH16_03470).
  UMP <=> Uridine. UTP + Uridine <=> UDP + UMP (R00967). Catalysed by uridine kinase: udk.
  UMP <=> Uridine. GTP + Uridine <=> GDP + UMP (R00968, EC 2.7.1.48). Catalysed by uridine kinase: udk.
  UMP <=> Uridine. ITP + Uridine <=> IDP + UMP (R00970). Catalysed by uridine kinase: udk.
  UMP <=> Uridine. dGTP + Uridine <=> dGDP + UMP (R01880). Catalysed by uridine kinase: udk.
  UMP <=> Uridine. dTTP + Uridine <=> dTDP + UMP (R02097). Catalysed by uridine kinase: udk.
  UMP <=> Uridine. dCTP + Uridine <=> dCDP + UMP (R02327). Catalysed by uridine kinase: udk.
  UMP <=> Uridine. dUTP + Uridine <=> dUDP + UMP (R02332). Catalysed by uridine kinase: udk.
  UMP <=> Uracil. UMP + H2O <=> Uracil + D-Ribose 5-phosphate (R12955, EC 3.2.2.10). Catalysed by pyrimidine/purine-5'-nucleotide nucleosidase: MACH16_26660.
  Riboflavin <=> FMN. FMN + H2O <=> Riboflavin + Orthophosphate (R00548, EC 3.1.3.102). Catalysed by FMN hydrolase / 5-amino-6-(5-phospho-D-ribitylamino)uracil phosphatase: MACH16_07170.
  Thiamin diphosphate <=> Thiamin monophosphate. Thiamin diphosphate + H2O <=> Thiamin monophosphate + Orthophosphate (R00615, EC 3.6.1.-). Catalysed by ribosome biogenesis GTPase / thiamine phosphate phosphatase: rsgA2, rsgA.
  Thiamin diphosphate <=> Thiamin triphosphate. Thiamin diphosphate + ADP <=> Thiamin triphosphate + AMP (R11319, EC 2.7.4.3). Catalysed by adenylate kinase: adK.
  Inositol 1-phosphate <=> myo-Inositol. Inositol 1-phosphate + H2O <=> myo-Inositol + Orthophosphate (R01185, EC 3.1.3.25). Catalysed by myo-inositol-1(or 4)-monophosphatase: MACH16_24570, MACH16_26510.
  myo-Inositol <=> 2,4,6/3,5-Pentahydroxycyclohexanone. myo-Inositol + NAD+ <=> 2,4,6/3,5-Pentahydroxycyclohexanone + NADH + H+ (R01183, EC 1.1.1.18). Catalysed by myo-inositol 2-dehydrogenase / D-chiro-inositol 1-dehydrogenase: MACH16_11340, iolG (MACH16_29300).
  2,4,6/3,5-Pentahydroxycyclohexanone <=> 3D-3,5/4-Trihydroxycyclohexane-1,2-dione. 2,4,6/3,5-Pentahydroxycyclohexanone <=> 3D-3,5/4-Trihydroxycyclohexane-1,2-dione + H2O (R02782, EC 4.2.1.44). Catalysed by inosose dehydratase: iolE (MACH16_29330).
  3D-3,5/4-Trihydroxycyclohexane-1,2-dione <=> 5-Deoxy-D-glucuronate. 3D-3,5/4-Trihydroxycyclohexane-1,2-dione + H2O <=> 5-Deoxy-D-glucuronate (R08603, EC 3.7.1.22). Catalysed by 3D-(3,5/4)-trihydroxycyclohexane-1,2-dione acylhydrolase (decyclizing): MACH16_29320.
  5-Deoxy-D-glucuronate <=> 2-Deoxy-5-keto-D-gluconic acid (R08503, EC 5.3.1.30). Catalysed by 5-deoxy-glucuronate isomerase: iolB (MACH16_11330).
  Menaquinone <=> Menaquinol. Menaquinone + H+ + NADH <=> Menaquinol + NAD+ (R02964, EC 1.6.5.2). Catalysed by NAD(P)H dehydrogenase (quinone): MACH16_01810, MACH16_17070; NAD(P)H dehydrogenase (quinone): MACH16_00100.
  3,4-Dihydroxybenzoate <=> 4-Carboxy-2-hydroxymuconate semialdehyde. 3,4-Dihydroxybenzoate + Oxygen <=> 4-Carboxy-2-hydroxymuconate semialdehyde (R01632, EC 1.13.11.8). Catalysed by protocatechuate 4,5-dioxygenase, alpha chain: MACH16_03370, ligA_1 (MACH16_05320), MACH16_05430; protocatechuate 4,5-dioxygenase, beta chain: pcaH_1 (MACH16_03380), pcaH_2 (MACH16_05330), pcaH_3 (MACH16_05440).
  4-Hydroxybenzoate <=> 3,4-Dihydroxybenzoate. 4-Hydroxybenzoate + Oxygen + NADPH + H+ <=> 3,4-Dihydroxybenzoate + NADP+ + H2O (R01298, EC 1.14.13.2). Catalysed by p-hydroxybenzoate 3-monooxygenase: pobA (MACH16_28170).
  2-Polyprenyl-6-methoxy-1,4-benzoquinone <=> 2-Polyprenyl-3-methyl-6-methoxy-1,4-benzoquinone. 2-Polyprenyl-6-methoxy-1,4-benzoquinone + S-Adenosyl-L-methionine <=> 2-Polyprenyl-3-methyl-6-methoxy-1,4-benzoquinone + S-Adenosyl-L-homocysteine (R08774). Catalysed by demethylmenaquinone methyltransferase / 2-methoxy-6-polyprenyl-1,4-benzoquinol methylase: ubiE.
  2-Polyprenyl-3-methyl-6-methoxy-1,4-benzoquinone <=> 2-Polyprenyl-3-methyl-5-hydroxy-6-methoxy-1,4-benzoquinone. 2-Polyprenyl-3-methyl-6-methoxy-1,4-benzoquinone + Reduced acceptor + Oxygen <=> 2-Polyprenyl-3-methyl-5-hydroxy-6-methoxy-1,4-benzoquinone + Acceptor + H2O (R08775, EC 1.14.13.-). Catalysed by 3-demethoxyubiquinol 3-hydroxylase: coq7.
  Links Ubiquinol and Ubiquinone. 2 Ubiquinol + Oxygen + 4 H+ <=> 2 Ubiquinone + 2 H2O + 4 H+ (R11325, EC 7.1.1.7). Catalysed by cytochrome bd ubiquinol oxidase subunit I: MACH16_04400, MACH16_10620; cytochrome bd ubiquinol oxidase subunit II: qxtB (MACH16_04390), cydB (MACH16_10630).
  Links Ubiquinol and Ubiquinone. 2 Ubiquinol + Oxygen + 8 H+ <=> 2 Ubiquinone + 2 H2O + 8 H+ (R11335, EC 7.1.1.3). Catalysed by cytochrome o ubiquinol oxidase subunit II: MACH16_01180; cytochrome o ubiquinol oxidase subunit I: MACH16_01190.
  Carboxynorspermidine <=> Norspermidine. Carboxynorspermidine <=> Norspermidine + CO2 (R09082, EC 4.1.1.96). Catalysed by carboxynorspermidine decarboxylase: nspC (MACH16_09690).
  meso-2,6-Diaminoheptanedioate <=> UDP-N-acetylmuramoyl-L-alanyl-gamma-D-glutamyl-meso-2,6-diaminopimelate. ATP + UDP-N-acetylmuramoyl-L-alanyl-D-glutamate + meso-2,6-Diaminoheptanedioate <=> ADP + Orthophosphate + UDP-N-acetylmuramoyl-L-alanyl-gamma-D-glutamyl-meso-2,6-diaminopimelate (R02788, EC 6.3.2.13). Catalysed by UDP-N-acetylmuramoyl-L-alanyl-D-glutamate--2,6-diaminopimelate ligase: murE (MACH16_18370).
  UDP-N-acetylmuramoyl-L-alanyl-gamma-D-glutamyl-meso-2,6-diaminopimelate <=> UDP-N-acetylmuramoyl-L-alanyl-D-glutamyl-6-carboxy-L-lysyl-D-alanyl-D-alanine. ATP + UDP-N-acetylmuramoyl-L-alanyl-gamma-D-glutamyl-meso-2,6-diaminopimelate + D-Alanyl-D-alanine <=> ADP + Orthophosphate + UDP-N-acetylmuramoyl-L-alanyl-D-glutamyl-6-carboxy-L-lysyl-D-alanyl-D-alanine (R04617, EC 6.3.2.10). Catalysed by UDP-N-acetylmuramoyl-tripeptide--D-alanyl-D-alanine ligase: murF (MACH16_18360).
  UDP-N-acetylmuramoyl-L-alanyl-D-glutamyl-6-carboxy-L-lysyl-D-alanyl-D-alanine <=> Undecaprenyl-diphospho-N-acetylmuramoyl-L-alanyl-D-glutamyl-meso-2,6-diaminopimeloyl-D-alanyl-D-alanine. UDP-N-acetylmuramoyl-L-alanyl-D-glutamyl-6-carboxy-L-lysyl-D-alanyl-D-alanine + di-trans,poly-cis-Undecaprenyl phosphate <=> UMP + Undecaprenyl-diphospho-N-acetylmuramoyl-L-alanyl-D-glutamyl-meso-2,6-diaminopimeloyl-D-alanyl-D-alanine (R05630, EC 2.7.8.13). Catalysed by phospho-N-acetylmuramoyl-pentapeptide-transferase: mraY (MACH16_18350).
  Undecaprenyl-diphospho-N-acetylmuramoyl-L-alanyl-D-glutamyl-meso-2,6-diaminopimeloyl-D-alanyl-D-alanine <=> Undecaprenyl-diphospho-N-acetylmuramoyl-(N-acetylglucosamine)-L-alanyl-D-glutamyl-meso-2,6-diaminopimeloyl-D-alanyl-D-alanine. Undecaprenyl-diphospho-N-acetylmuramoyl-L-alanyl-D-glutamyl-meso-2,6-diaminopimeloyl-D-alanyl-D-alanine + UDP-N-acetyl-alpha-D-glucosamine <=> Undecaprenyl-diphospho-N-acetylmuramoyl-(N-acetylglucosamine)-L-alanyl-D-glutamyl-meso-2,6-diaminopimeloyl-D-alanyl-D-alanine + UDP (R05032, EC 2.4.1.227). Catalysed by UDP-N-acetylglucosamine--N-acetylmuramyl-(pentapeptide) pyrophosphoryl-undecaprenol N-acetylglucosamine transferase: murG (MACH16_18320).
  UDP-glucose <=> D-Glucose 1-phosphate. UDP-glucose + H2O <=> UMP + D-Glucose 1-phosphate (R00287, EC 3.6.1.9). Catalysed by nucleoside triphosphate diphosphatase: MACH16_08490.
  Sucrose <=> D-Glucose + D-Fructose. Sucrose + H2O <=> D-Fructose + D-Glucose (R00801, EC 3.2.1.20). Catalysed by alpha-glucosidase: algA (MACH16_14480), MACH16_30930.
  Sucrose <=> D-Glucose 1-phosphate. Sucrose + Orthophosphate <=> D-Fructose + D-Glucose 1-phosphate (R00803, EC 2.4.1.7). Catalysed by sucrose phosphorylase: MACH16_12490.
  Cellobiose <=> D-Glucose. Cellobiose + H2O <=> 2 D-Glucose (R00306, EC 3.2.1.21). Catalysed by beta-glucosidase: MACH16_30510.
  Cellodextrin <=> Cellobiose. Cellodextrin + (n-2) H2O <=> (n-2) D-Glucose + Cellobiose (R02887, EC 3.2.1.21). Catalysed by beta-glucosidase: MACH16_30510.
  beta-D-Glucoside <=> D-Glucose. beta-D-Glucoside + H2O <=> D-Glucose + ROH (R03527, EC 3.2.1.21). Catalysed by beta-glucosidase: MACH16_30510.
  O-Succinyl-L-homoserine <=> L-Homocysteine. O-Succinyl-L-homoserine + Hydrogen sulfide <=> L-Homocysteine + Succinate (R01288, EC 2.5.1.-). Catalysed by O-succinylhomoserine sulfhydrylase: metZ (MACH16_14150).
  (Indol-3-yl)acetamide <=> Indole-3-acetate. (Indol-3-yl)acetamide + H2O <=> Indole-3-acetate + Ammonia (R03096, EC 3.5.1.4). Catalysed by amidase: MACH16_03050.
  4-Hydroxybenzoyl-CoA <=> 4-Hydroxybenzoate. 4-Hydroxybenzoyl-CoA + H2O <=> 4-Hydroxybenzoate + CoA (R01301, EC 3.1.2.23). Catalysed by 4-hydroxybenzoyl-CoA thioesterase: MACH16_21690.
  3-Hydroxyanthranilate <=> Cinnavalininate. 2 3-Hydroxyanthranilate + 4 Oxygen <=> Cinnavalininate + 2 Superoxide + 2 Hydrogen peroxide + 2 H+ (R02670, EC 1.11.1.21). Catalysed by catalase-peroxidase: MACH16_11290.
  Nicotinate D-ribonucleotide <=> Deamino-NAD+. Deamino-NAD+ + H2O <=> AMP + Nicotinate D-ribonucleotide (R03004, EC 3.6.1.22, 3.6.1.9). Catalysed by NAD+ diphosphatase: nudC (MACH16_26630); nucleoside triphosphate diphosphatase: MACH16_08490.
  Nicotinate D-ribonucleotide <=> Nicotinate D-ribonucleoside. Nicotinate D-ribonucleotide + H2O <=> Nicotinate D-ribonucleoside + Orthophosphate (R03346, EC 3.1.3.5). Catalysed by 5'/3'-nucleotidase: surE; 5'-nucleotidase / UDP-sugar diphosphatase: nutA.
  NAD+ <=> NADP+. ATP + NAD+ <=> ADP + NADP+ (R00104, EC 2.7.1.23). Catalysed by NAD+ kinase: nadK (MACH16_15210).
  NAD+ <=> NADP+. NADPH + NAD+ <=> NADP+ + NADH (R00112, EC 1.6.1.1). Catalysed by NAD(P) transhydrogenase: sthA (MACH16_12070).
  dGDP <=> dGTP. dGTP + Pyruvate <=> dGDP + Phosphoenolpyruvate (R01858, EC 2.7.1.40). Catalysed by pyruvate kinase: MACH16_07260.
  dGDP <=> dGMP. ATP + dGMP <=> ADP + dGDP (R02090, EC 2.7.4.8). Catalysed by guanylate kinase: gmk.
  dCDP <=> dCMP. ATP + dCMP <=> ADP + dCDP (R01665, EC 2.7.4.25). Catalysed by CMP/dCMP kinase: cmk.
  2-(alpha-D-Mannosyl)-3-phosphoglycerate <=> 2-O-(alpha-D-Mannosyl)-D-glycerate. 2-(alpha-D-Mannosyl)-3-phosphoglycerate + H2O <=> 2-O-(alpha-D-Mannosyl)-D-glycerate + Orthophosphate (R05790, EC 3.1.3.70). Catalysed by mannosyl-3-phosphoglycerate phosphatase: MACH16_12510.
  L-Alanine <=> D-Alanine (R00401, EC 5.1.1.1). Catalysed by alanine racemase: alr (MACH16_26010).
  4-Guanidinobutanamide <=> 4-Guanidinobutanoate. 4-Guanidinobutanamide + H2O <=> 4-Guanidinobutanoate + Ammonia (R03180, EC 3.5.1.4). Catalysed by amidase: MACH16_03050.
  L-Arginine <=> D-Arginine (R00567, EC 5.1.1.10). Catalysed by amino-acid racemase: MACH16_06340.
  4-Guanidinobutanal <=> 4-Guanidinobutanoate. 4-Guanidinobutanal + NAD+ + H2O <=> 4-Guanidinobutanoate + NADH + H+ (R03177, EC 1.2.1.54). Catalysed by 4-guanidinobutyraldehyde dehydrogenase / NAD-dependent aldehyde dehydrogenase: MACH16_00130.
  Indole <=> L-Tryptophan. L-Serine + Indole <=> L-Tryptophan + H2O (R00674, EC 4.2.1.20). Catalysed by tryptophan synthase alpha chain: trpA_1, trpA_2; tryptophan synthase beta chain: trpB_1, trpB_2.
  3-Dehydroshikimate <=> Shikimate. Shikimate + NAD+ <=> 3-Dehydroshikimate + NADH + H+ (R06847, EC 1.1.1.24). Catalysed by quinate/shikimate dehydrogenase (NAD+): MACH16_05450.
  Pyridoxal phosphate <=> Pyridoxamine phosphate. Pyridoxamine phosphate + H2O + Oxygen <=> Pyridoxal phosphate + Ammonia + Hydrogen peroxide (R00277, EC 1.4.3.5). Catalysed by pyridoxamine 5'-phosphate oxidase: pdxH.
  D-Gluconic acid <=> 6-Phospho-D-gluconate. ATP + D-Gluconic acid <=> ADP + 6-Phospho-D-gluconate (R01737, EC 2.7.1.12). Catalysed by gluconokinase: gntK (MACH16_28270).
  2-Dehydro-3-deoxy-D-gluconate <=> (4S)-4,6-Dihydroxy-2,5-dioxohexanoate. 2-Dehydro-3-deoxy-D-gluconate + NAD+ <=> (4S)-4,6-Dihydroxy-2,5-dioxohexanoate + NADH + H+ (R01542, EC 1.1.1.127). Catalysed by 2-dehydro-3-deoxy-D-gluconate 5-dehydrogenase: MACH16_06000.
  O-Phospho-L-serine <=> L-Cysteine. O-Phospho-L-serine + Hydrogen sulfide <=> L-Cysteine + Orthophosphate (R07274, EC 2.5.1.47). Catalysed by cysteine synthase: cysK.
  Thymine <=> Thymidine. Thymidine + Orthophosphate <=> Thymine + 2-Deoxy-D-ribose 1-phosphate (R01570, EC 2.4.2.2). Catalysed by purine/pyrimidine-nucleoside phosphorylase: MACH16_11870.
  Thymidine <=> dTMP. ATP + Thymidine <=> ADP + dTMP (R01567, EC 2.7.1.21). Catalysed by thymidine kinase: tdk (MACH16_20620).
  dTTP <=> dTMP. dTTP + H2O <=> dTMP + Diphosphate (R11323, EC 3.6.1.9, 3.6.1.-). Catalysed by nucleoside triphosphate diphosphatase: MACH16_08490; nucleoside triphosphate pyrophosphatase: maf-2.
  dTMP <=> Thymine. dTMP + H2O <=> Thymine + 2-Deoxy-D-ribose 1-phosphate (R12956, EC 3.2.2.10). Catalysed by pyrimidine/purine-5'-nucleotide nucleosidase: MACH16_26660.
  Thymidine <=> dTMP. dTMP + H2O <=> Thymidine + Orthophosphate (R01569, EC 3.1.3.5, 3.1.3.-). Catalysed by 5'/3'-nucleotidase: surE; pyrimidine 5'-nucleotidase: yjjG; 5'-nucleotidase / UDP-sugar diphosphatase: nutA.
  7,8-Diaminononanoate <=> 8-Amino-7-(carboxyamino)nonanoate. 7,8-Diaminononanoate + CO2 <=> 8-Amino-7-(carboxyamino)nonanoate (R12933, EC 6.3.3.3). Catalysed by dethiobiotin synthetase: bioD.
  3-Hydroxypimeloyl-CoA <=> 3-Oxopimeloyl-CoA. 3-Hydroxypimeloyl-CoA + NAD+ <=> 3-Oxopimeloyl-CoA + NADH + H+ (R05305, EC 1.1.1.35). Catalysed by 3-hydroxyacyl-CoA dehydrogenase / enoyl-CoA hydratase / 3-hydroxybutyryl-CoA epimerase / enoyl-CoA isomerase: fadB.
  3-Oxopimeloyl-CoA <=> Glutaryl-CoA. 3-Oxopimeloyl-CoA + CoA <=> Glutaryl-CoA + Acetyl-CoA (R05586, EC 2.3.1.16). Catalysed by acetyl-CoA acyltransferase: fadA, MACH16_21740.
  Biotin <=> Biotinyl-5'-AMP. ATP + Biotin <=> Diphosphate + Biotinyl-5'-AMP (R01074, EC 6.3.4.15). Catalysed by BirA family transcriptional regulator, biotin operon repressor / biotin---[acetyl-CoA-carboxylase] ligase: birA (MACH16_30490).
  Biotinyl-5'-AMP <=> Holo-[carboxylase]. Biotinyl-5'-AMP + Apo-[carboxylase] <=> AMP + Holo-[carboxylase] (R05145, EC 6.3.4.15). Catalysed by BirA family transcriptional regulator, biotin operon repressor / biotin---[acetyl-CoA-carboxylase] ligase: birA.
  Allantoate <=> (S)-Ureidoglycine. Allantoate + H2O <=> (S)-Ureidoglycine + Ammonia + CO2 (R02423, EC 3.5.3.9). Catalysed by allantoate deiminase: MACH16_03090.
  Urea <=> HCO3-. Urea + 2 H2O <=> HCO3- + 2 Ammonia (R13420, EC 3.5.1.5). Catalysed by urease subunit alpha: ureC2 (MACH16_25790); urease subunit beta: ureB (MACH16_25800); urease subunit gamma: ureA (MACH16_25810).
  HCO3- <=> CO2. HCO3- + H+ <=> CO2 + H2O (R10092, EC 4.2.1.1). Catalysed by carbonic anhydrase: MACH16_12330.
  (S)-Ureidoglycine <=> Glycine. (S)-Ureidoglycine + Glyoxylate <=> Glycine + Oxalureate (R10908, EC 2.6.1.112). Catalysed by (S)-ureidoglycine---glyoxylate transaminase: MACH16_03080.
  Maltose <=> D-Glucose. Maltose + H2O <=> 2 D-Glucose (R00028, EC 3.2.1.20). Catalysed by alpha-glucosidase: algA, MACH16_30930.
  4a-Hydroxytetrahydrobiopterin <=> Dihydrobiopterin. 4a-Hydroxytetrahydrobiopterin <=> Dihydrobiopterin + H2O (R04734, EC 4.2.1.96). Catalysed by 4a-hydroxytetrahydrobiopterin dehydratase: MACH16_02920.
  Tetrahydrobiopterin <=> 7,8-Dihydrobiopterin. Tetrahydrobiopterin + NADP+ <=> 7,8-Dihydrobiopterin + NADPH + H+ (R11765, EC 1.5.1.3). Catalysed by dihydrofolate reductase: folA.
  O-Acetyl-L-serine <=> S-Sulfo-L-cysteine. O-Acetyl-L-serine + Thiosulfate <=> S-Sulfo-L-cysteine + Acetate (R03132, EC 2.5.1.144). Catalysed by S-sulfo-L-cysteine synthase (O-acetyl-L-serine-dependent): cysM (MACH16_08460).
  Naringenin <=> Naringenin 7-O-beta-D-glucoside. Naringenin 7-O-beta-D-glucoside + H2O <=> Naringenin + beta-D-Glucose (R13081, EC 3.2.1.21). Catalysed by beta-glucosidase: MACH16_30510.
  (S)-4-Hydroxymandelonitrile <=> Dhurrin. Dhurrin + H2O <=> (S)-4-Hydroxymandelonitrile + beta-D-Glucose (R10035, EC 3.2.1.21). Catalysed by beta-glucosidase: MACH16_30510.
  Reduced FMN <=> Dimethylbenzimidazole. Reduced FMN + Oxygen <=> Dimethylbenzimidazole + D-Erythrose 4-phosphate + H2O (R09083, EC 1.13.11.79). Catalysed by 5,6-dimethylbenzimidazole synthase: MACH16_10100.
  2-Hydroxy-5-carboxymethylmuconate semialdehyde <=> 5-Carboxymethyl-2-hydroxymuconate. 2-Hydroxy-5-carboxymethylmuconate semialdehyde + NADP+ + H2O <=> 5-Carboxymethyl-2-hydroxymuconate + NADPH + H+ (R04419, EC 1.1.1.312). Catalysed by 2-hydroxy-4-carboxymuconate semialdehyde hemiacetal dehydrogenase: MACH16_05410.
  Formaldehyde <=> Formate. Formaldehyde + NAD+ + H2O <=> Formate + NADH + H+ (R00604, EC 1.2.1.46). Catalysed by glutathione-independent formaldehyde dehydrogenase: fdhA (MACH16_21940).
  S-(Hydroxymethyl)glutathione <=> S-Formylglutathione. S-(Hydroxymethyl)glutathione + NAD+ <=> S-Formylglutathione + NADH + H+ (R06983, EC 1.1.1.284). Catalysed by S-(hydroxymethyl)glutathione dehydrogenase / alcohol dehydrogenase: frmA.
  S-Formylglutathione <=> Formate. S-Formylglutathione + H2O <=> Formate + Glutathione (R00527, EC 3.1.2.12). Catalysed by S-formylglutathione hydrolase: MACH16_06400.
  Molybdoenzyme molybdenum cofactor <=> Guanylyl molybdenum cofactor. Molybdoenzyme molybdenum cofactor + GTP <=> Guanylyl molybdenum cofactor + Diphosphate (R11581, EC 2.7.7.77). Catalysed by molybdenum cofactor guanylyltransferase: mobA (MACH16_19830).
  5-Oxoproline <=> L-Glutamate. ATP + 5-Oxoproline + 2 H2O <=> ADP + Orthophosphate + L-Glutamate (R00251, EC 3.5.2.9). Catalysed by 5-oxoprolinase (ATP-hydrolysing) subunit A: ybgL (MACH16_02440).
  Propanoate <=> Propanoyl-CoA. ATP + Propanoate + CoA <=> AMP + Diphosphate + Propanoyl-CoA (R00925, EC 6.2.1.1). Catalysed by acetyl-CoA synthetase: acs.
  Propanoate <=> Propanoyl-CoA. Acetyl-CoA + Propanoate <=> Acetate + Propanoyl-CoA (R00928, EC 2.8.3.1). Catalysed by propionate CoA-transferase: MACH16_21750.
  Propanoate <=> Propanoyl phosphate. ATP + Propanoate <=> ADP + Propanoyl phosphate (R01353, EC 2.7.2.1). Catalysed by acetate kinase: ackA.
  myo-Inositol 4-phosphate <=> myo-Inositol. myo-Inositol 4-phosphate + H2O <=> myo-Inositol + Orthophosphate (R01186, EC 3.1.3.25). Catalysed by myo-inositol-1(or 4)-monophosphatase: MACH16_24570, MACH16_26510.
  Agmatine <=> N-Carbamoylputrescine. Agmatine + H2O <=> N-Carbamoylputrescine + Ammonia (R01416, EC 3.5.3.12). Catalysed by agmatine deiminase: aguA_1 (MACH16_00150), aguA_2 (MACH16_10470).
  N-Carbamoylputrescine <=> Putrescine. N-Carbamoylputrescine + H2O <=> Putrescine + CO2 + Ammonia (R01152, EC 3.5.1.53). Catalysed by N-carbamoylputrescine amidase: aguB (MACH16_00140), MACH16_20130.
  4-Aminobutyraldehyde <=> 4-Aminobutanoate. 4-Aminobutyraldehyde + NAD+ + H2O <=> 4-Aminobutanoate + NADH + H+ (R02549, EC 1.2.1.-). Catalysed by 4-guanidinobutyraldehyde dehydrogenase / NAD-dependent aldehyde dehydrogenase: MACH16_00130.
  Carboxyspermidine <=> Spermidine. Carboxyspermidine <=> Spermidine + CO2 (R09081, EC 4.1.1.96). Catalysed by carboxynorspermidine decarboxylase: nspC.
  3,4-Dihydroxymandelaldehyde <=> 3,4-Dihydroxyphenylethyleneglycol. 3,4-Dihydroxyphenylethyleneglycol + NAD+ <=> 3,4-Dihydroxymandelaldehyde + NADH + H+ (R04880, EC 1.1.1.1). Catalysed by S-(hydroxymethyl)glutathione dehydrogenase / alcohol dehydrogenase: frmA; alcohol dehydrogenase, propanol-preferring: MACH16_16280.
  Creatinine <=> N-Methylhydantoin. Creatinine + H2O <=> N-Methylhydantoin + Ammonia (R02922, EC 3.5.4.21). Catalysed by cytosine/creatinine deaminase: codA.
  L-Glutamate 5-semialdehyde <=> L-Glutamate. L-Glutamate 5-semialdehyde + NAD+ + H2O <=> L-Glutamate + NADH + H+ (R00245, EC 1.2.1.88). Catalysed by RHH-type transcriptional regulator, proline utilization regulon repressor / proline dehydrogenase / delta 1-pyrroline-5-carboxylate dehydrogenase: putA.
  3'-Phosphoadenylyl sulfate <=> Adenylyl sulfate. 3'-Phosphoadenylyl sulfate + H2O <=> Adenylyl sulfate + Orthophosphate (R00508, EC 3.1.3.7). Catalysed by 3'(2'), 5'-bisphosphate nucleotidase: cysQ (MACH16_00530).
  Parapyruvate <=> Pyruvate. Parapyruvate <=> 2 Pyruvate (R00008, EC 4.1.3.17). Catalysed by 4-hydroxy-4-methyl-2-oxoglutarate aldolase: MACH16_05290.
  sn-Glycerol 3-phosphate <=> Glycerone phosphate. sn-Glycerol 3-phosphate + NAD+ <=> Glycerone phosphate + NADH + H+ (R00842, EC 1.1.1.94). Catalysed by glycerol-3-phosphate dehydrogenase (NAD(P)+): gpsA (MACH16_14760).
  sn-Glycerol 3-phosphate <=> Glycerone phosphate. sn-Glycerol 3-phosphate + NADP+ <=> Glycerone phosphate + NADPH + H+ (R00844, EC 1.1.1.94). Catalysed by glycerol-3-phosphate dehydrogenase (NAD(P)+): gpsA.
  sn-Glycerol 3-phosphate <=> Glycerol. ATP + Glycerol <=> ADP + sn-Glycerol 3-phosphate (R00847, EC 2.7.1.30). Catalysed by glycerol kinase: glpK1 (MACH16_05180).
  sn-Glycerol 3-phosphate <=> Glycerone phosphate. sn-Glycerol 3-phosphate + FAD <=> Glycerone phosphate + FADH2 (R00848, EC 1.1.5.3). Catalysed by glycerol-3-phosphate dehydrogenase: glpD (MACH16_05160).
  1-Organyl-2-lyso-sn-glycero-3-phosphocholine <=> 1-Radyl-2-acyl-sn-glycero-3-phosphocholine. 1-Radyl-2-acyl-sn-glycero-3-phosphocholine + H2O <=> 1-Organyl-2-lyso-sn-glycero-3-phosphocholine + Carboxylate (R07387, EC 3.1.1.4). Catalysed by phospholipase A1/A2: MACH16_23300.
  1,2-Diacyl-sn-glycerol <=> Phosphatidate. ATP + 1,2-Diacyl-sn-glycerol <=> ADP + Phosphatidate (R02240, EC 2.7.1.107). Catalysed by diacylglycerol kinase (ATP): dgkA (MACH16_29920).
